One subsystem of NT5008 (franciscozorrilla/melanie_screen_GEMs), a genome-scale metabolic model of an organism or community that the file does not name: 8 reactions and 6 genes.
The model file names no subsystems; reactions are grouped by the subsystem or pathway that their identifiers have in BiGG, VMH, KEGG or MetaCyc, so a group may be only a fragment of its pathway.

1. Carboxyspermidine dehydrogenase, EC 1.5.1.43
   L-Aspartate 4-semialdehyde + H+ + NADPH + Putrescine => H2O + NADP+ + Carboxyspermidine  (cytosol)
   Genes: NZ_AAXG02000012_1_91

2. Carboxynorspermidine decarboxylase, EC 4.1.1.96
   H+ + Carboxyspermidine => CO2 + Spermidine  (cytosol)
   Genes: NZ_AAXG02000012_1_90

3. LL-diaminopimelate aminotransferase, EC 2.6.1.83
   LL-2,6-Diaminoheptanedioate + 2-Oxoglutarate => L-Glutamate + H+ + H2O + 2,3,4,5-Tetrahydrodipicolinate  (cytosol)
   Genes: NZ_AAXG02000032_1_225

4. Ornithine transacetylase, EC 2.3.1.35
   N2-Acetyl-L-ornithine + L-Glutamate <=> N-Acetyl-L-glutamate + Ornithine  (cytosol)
   Genes: NZ_AAXG02000013_1_84 or NZ_AAXG02000042_1_68

5. Phenylacetate-CoA ligase (hydroxyphenylacetate), EC 6.2.1.-
   ATP + CoA + 4-Hydroxyphenylacetate => AMP + Diphosphate + 4 Hydroxyphenylacetyl CoA C29H42N7O18P3S  (cytosol)
   Genes: NZ_AAXG02000055_1_27

6. Phenylacetate-CoA ligase (indoleacetate)
   ATP + CoA + Indole 3 acetate => AMP + Diphosphate + S-2-(indol-3-yl)acetyl-CoA  (cytosol)
   Genes: NZ_AAXG02000055_1_27

7. Pyridoxal-5-phosphate synthase
   Glyceraldehyde 3-phosphate + L-Glutamine + Alpha-D-Ribose 5-phosphate => L-Glutamate + H+ + 3 H2O + Phosphate + Pyridoxal 5'-phosphate  (cytosol)

8. Phosphoserine:homoserine phosphotransferase
   L-Homoserine + O-Phospho-L-serine => O-Phospho-L-homoserine + L-Serine  (cytosol)

Subsystem: Amino Acid Metabolism